Path2Models BMID000000141863: Xylene degradation
Organism: Paenibacillus polymyxa (strain E681)
2 reactions and 3 genes.
The model assigns no subsystems; reactions are grouped by the KEGG pathway of their KEGG reaction, so a group may be only a fragment of its pathway. Arrows are two-way because the pipeline did not curate directions.

1. acetaldehyde:NAD+ oxidoreductase (CoA-acetylating) (MNXR353_i), EC 1.2.1.10
   H(+) + NADH(2-) + acetyl-CoA(4-) ⇌ CoA + acetaldehyde + NAD(+)  (intracellular)
   Genes: PPE_02875 or MetaCyc_GH6J_2865_MONOMER

2. 2-Hydroxy-5-methyl-cis,cis-muconate 2-Oxo-5-methyl-cis-muconate isomerase (MNXR30526_i), EC 5.3.2.-
   2-Hydroxy-5-methyl-cis,cis-muconate ⇌ 5-methyl-2-oxo-3-hexene-1,6-dioate  (intracellular)
   Genes: PPE_03428